SRR9205890.asm1 (Gibbons-Lab/2021_microbiome_course_data): Cysteine Metabolism
Organism: an organism or community that the file does not name
16 reactions and 25 genes.
The model file names no subsystems; reactions are grouped by the subsystem or pathway that their identifiers have in BiGG, VMH, KEGG or MetaCyc, so a group may be only a fragment of its pathway.

- 3-Sulfino-L-alanine + 2-Oxoglutarate + H+ <-> 3-Sulfinopyruvate + L-Glutamate in the cytosol. 3-sulfino-alanine transaminase (irreversible) (EC 2.6.1.1), encoded by k141_12_58 or k141_49_38.
- Cys Gly + H2O -> L-Cysteine + Glycine in the cytosol. Alanyl aminopeptidase (cys-gly) (EC 3.4.11.1, 3.4.11.2, 3.4.11.23, 3.4.13.-, 3.4.13.18), encoded by k141_10_55 or k141_23_147 or k141_23_251 or k141_28_180 or (k141_11_180 and k141_15_107).
- L-Cysteine + H2O -> Hydrogen sulfide + Ammonium + Pyruvate in the cytosol. Cysteine Desulfhydrase (EC 4.4.1.1, 4.4.1.28, 4.4.1.8), encoded by k141_25_115 or k141_26_267 or k141_9_113.
- O-Acetyl-L-serine + Hydrogen sulfide -> Acetate + L-Cysteine + H+ in the cytosol. Cysteine synthase (EC 2.5.1.47, 2.5.1.65), encoded by k141_25_115 or k141_3_38 or k141_48_79.
- 2-Oxoglutarate + L-Cysteine -> L-Glutamate + Mercaptopyruvate in the cytosol. Cysteine transaminase (EC 2.6.1.1, 2.6.1.3), encoded by k141_12_58 or k141_49_38.
- O-Acetyl-L-serine + Hydrogen sulfide -> Acetate + L-Cysteine + H+ in the cytosol. Cysteine synthase (EC 2.5.1.47, 2.5.1.65), encoded by k141_3_38.
- 3-Sulfino-L-alanine + 2-Oxoglutarate + H+ -> 3-Sulfinopyruvate + L-Glutamate in the cytosol. ASPA2, encoded by k141_12_58.
- ATP + GTP + H2O + Sulfate -> Adenosine 5'-phosphosulfate + GDP + Phosphate + Diphosphate in the cytosol. Sulfate adenyltransferase (EC 2.7.7.4), encoded by k141_49_105 and k141_49_106.
- Adenosine 5'-phosphosulfate + ATP -> ADP + H+ + 3'-Phosphoadenylyl sulfate in the cytosol. Adenylyl-sulfate kinase (EC 2.7.1.25), encoded by k141_49_104 or k141_49_106 or (k141_49_105 and k141_49_106).
- 3'-Phosphoadenylyl sulfate + Reduced thioredoxin -> 2 H+ + Adenosine 3',5'-bisphosphate + Sulfite + Oxidized thioredoxin in the cytosol. Phosphoadenylyl-sulfate reductase (thioredoxin) (EC 1.8.4.8), encoded by k141_10_122 or k141_23_213 or k141_26_312.
- H2O + Adenosine 3',5'-bisphosphate -> AMP + Phosphate in the cytosol. 3',5'-bisphosphate nucleotidase (EC 3.1.3.7, 3.1.3.97), encoded by k141_49_102.
- 5 H+ + 3 Nicotinamide adenine dinucleotide phosphate - reduced + Sulfite -> 3 H2O + Hydrogen sulfide + 3 Nicotinamide adenine dinucleotide phosphate in the cytosol. Sulfite reductase (NADPH2) (EC 1.8.1.2), encoded by k141_27_35 or k141_3_18.
- Acetyl-CoA + L-Serine <-> O-Acetyl-L-serine + Coenzyme A in the cytosol. Serine O-acetyltransferase (EC 2.3.1.30), encoded by k141_23_114 or k141_29_10.
- O-Acetyl-L-serine + Reduced thioredoxin + Thiosulfate -> Acetate + L-Cysteine + H+ + Sulfite + Oxidized thioredoxin in the cytosol. Cysteine synthase  Thiosulfate (EC 2.5.1.47, 2.5.1.49, 4.2.99.8), encoded by k141_25_115 or k141_3_38.
- O-Acetyl-L-serine + Thiosulfate -> Acetate + S-Sulfo-L-cysteine in the cytosol. O-acetyl-L-serine sulfhydrylase (EC 2.5.1.47), encoded by k141_28_100 or k141_3_38.
- 2 Reduced glutathione + S-Sulfo-L-cysteine -> L-Cysteine + Oxidized glutathione + H+ + Sulfite in the cytosol. S-sulfo-L-cysteine sulfite lyase, no gene assigned.

Genes: k141_12_58, k141_49_38, k141_49_104, k141_49_106, k141_49_105, k141_25_115, k141_3_38, k141_10_55, k141_23_147, k141_23_251, k141_28_180, k141_11_180, k141_15_107, k141_49_102, k141_26_267, k141_9_113, k141_48_79, k141_10_122, k141_23_213, k141_26_312, k141_23_114, k141_29_10, k141_28_100, k141_27_35, k141_3_18